# De Novo Triacylglycerol Biosynthesis TG(22:0/20:4(5Z,8Z,11Z,14Z)/22:6(4Z,7Z,10Z,13Z,16Z,19Z)) (SMP0019873, PW020748)

Organism: Homo sapiens
Category: Metabolite Pathway / Metabolic

## Description
A triglyceride (TG, triacylglycerol, TAG, or triacylglyceride) is an ester derived from glycerol and three fatty acids. Triglycerides are the main constituents of body fat in humans and other animals, as well as vegetable fat. They are also present in the blood to enable the bidirectional transference of adipose fat and blood glucose from the liver, and are a major component of human skin oils. (Wikipedia) De novo biosynthesis of triglycerides is also known as the phosphatidic acid pathway, and it is mainly associated with the liver and adipose tissue. All membrane-localized enzymes are coloured dark green in the image. First, dihydroxyacetone phosphate (or glycerone phosphate) from glycolysis is used by the cytosolic enzyme glycerol-3-phosphate dehydrogenase [NAD(+)] to synthesize sn-glycerol 3-phosphate. Second, the mitochondrial outer membrane enzyme glycerol-3-phosphate acyltransferase esterifies an acyl-group to the sn-1 position of sn-glycerol 3-phosphate to form 1-acyl-sn-glycerol 3-phosphate (lysophosphatidic acid or LPA). The next three steps are localized to the endoplasmic reticulum membrane. The enzyme 1-acyl-sn-glycerol-3-phosphate acyltransferase converts LPA into phosphatidic acid (1,2-diacyl-sn-glycerol 3-phosphate) by esterifying an acyl-group to the sn-2 position of the glycerol backbone. Next, magnesium-dependent phosphatidate phosphatase catalyzes the conversion of phosphatidic acid into diacylglycerol. Last, the enzyme diacylglycerol O-acyltransferase synthesizes triacylglycerol from diacylglycerol and a fatty acyl-CoA.

## Steps
1. NADH + Dihydroxyacetone phosphate + Hydrogen Ion => NAD + Glycerol 3-phosphate; catalyst: Glycerol-3-phosphate dehydrogenase [NAD(+)], cytoplasmic (GPD1)
2. Docosanoyl-CoA + Glycerol 3-phosphate => Coenzyme A + LPA(22:0/0:0); catalyst: Glycerol-3-phosphate acyltransferase 1, mitochondrial (GPAM)
3. Arachidonyl-CoA + LPA(22:0/0:0) => Coenzyme A + PA(22:0/20:4(5Z,8Z,11Z,14Z)); catalyst: 1-acyl-sn-glycerol-3-phosphate acyltransferase alpha (AGPAT1)
4. Water + PA(22:0/20:4(5Z,8Z,11Z,14Z)) => DG(22:0/20:4(5Z,8Z,11Z,14Z)/0:0) + Phosphate; catalyst: Phosphatidate phosphatase LPIN1 (LPIN1)
5. Docosahexaenoyl-CoA + DG(22:0/20:4(5Z,8Z,11Z,14Z)/0:0) => Coenzyme A + TG(22:0/20:4(5Z,8Z,11Z,14Z)/22:6(4Z,7Z,10Z,13Z,16Z,19Z)); catalyst: Diacylglycerol O-acyltransferase 1 (DGAT1)

## Linked pathways
Glycolysis via Dihydroxyacetone phosphate

## Proteins
Glycerol-3-phosphate acyltransferase 1, mitochondrial (GPAM, Q9HCL2); Glycerol-3-phosphate dehydrogenase [NAD(+)], cytoplasmic (GPD1, P21695); 1-acyl-sn-glycerol-3-phosphate acyltransferase alpha (AGPAT1, Q99943); Diacylglycerol O-acyltransferase 1 (DGAT1, O75907); Phosphatidate phosphatase LPIN1 (LPIN1, Q14693)

## Metabolites
Arachidonyl-CoA; Coenzyme A; DG(22:0/20:4(5Z,8Z,11Z,14Z)/0:0); Dihydroxyacetone phosphate; Docosahexaenoyl-CoA; Docosanoyl-CoA; Glycerol 3-phosphate; Hydrogen Ion; LPA(22:0/0:0); NAD; NADH; PA(22:0/20:4(5Z,8Z,11Z,14Z)); Phosphate; TG(22:0/20:4(5Z,8Z,11Z,14Z)/22:6(4Z,7Z,10Z,13Z,16Z,19Z)); Water

## References
PMID 18238778, PMID 21873652, PMID 16214399, PMID 8944226, PMID 24549054, PMID 7772607, PMID 14702039, PMID 17974005